Nitrotoluene degradation - Yersinia enterocolitica WA
KEGG pathway yew00633
Organism: Yersinia enterocolitica WA (Prokaryotes > Bacteria > Enterobacteria > Yersinia)
Genes are placed on KEGG's reference pathway by orthology. The organism may not use every step.
Class: Metabolism > Xenobiotics biodegradation and metabolism

Reactions:
- Trinitrotoluene => 4-Hydroxylamino-2,6-dinitrotoluene. Trinitrotoluene + 2 NADPH + 2 H+ <=> 4-Hydroxylamino-2,6-dinitrotoluene + 2 NADP+ + H2O (R08014, EC 1.-.-.-). Catalysed by N-ethylmaleimide reductase: nemA (CH47_1584), CH47_2401.
- 2,4-Diamino-6-nitrotoluene <=> 2,4-Diamino-6-hydroxylaminotoluene (R08034, EC 1.12.99.6). Catalysed by hydrogenase large subunit: hybC (CH47_3).
- Trinitrotoluene => 4-Hydroxylamino-2,6-dinitrotoluene. Trinitrotoluene + 2 NADH + 2 H+ <=> 4-Hydroxylamino-2,6-dinitrotoluene + 2 NAD+ + H2O (R08017, EC 1.-.-.-). Catalysed by N-ethylmaleimide reductase: nemA, CH47_2401.
- Trinitrotoluene => 2-Hydroxylamino-4,6-dinitrotoluene. Trinitrotoluene + 2 NADH + 2 H+ <=> 2-Hydroxylamino-4,6-dinitrotoluene + 2 NAD+ + H2O (R08042, EC 1.-.-.-). Catalysed by N-ethylmaleimide reductase: nemA, CH47_2401.
